Pichia pastoris genome-scale metabolic model (pkocabas80/iPichia2): Pyruvate metabolism
Organism: Komagataella pastoris
12 reactions and 12 genes.

1. malic enzyme (NADP), mitochondrial, EC 1.1.1.40
   NADP+ + l-malate -> pyruvate + CO2 + NADPH  (mitochondria)
   Genes: PAS_chr3_0181

2. malate synthase, EC 2.3.3.9
   H2O + acetyl-coa + glyoxylate -> CoA + l-malate + h+  (peroxisome)
   Genes: PAS_chr4_0191

3. malic enzyme (NAD), mitochondrial, EC 1.1.1.38
   nad+ + l-malate -> pyruvate + CO2 + NADH  (mitochondria)
   Genes: PAS_chr3_0181

4. L-Lactaldehyde:NADP+ 1-oxidoreductase, EC 1.1.1.21
   h+ + NADPH + methylglyoxal -> NADP+ + l-lactaldehyde  (cytosol)
   Genes: PAS_chr3_0744

5. ATP:acetate adenylyltransferase, EC 6.2.1.1
   ATP + acetate -> diphosphate + acetyl adenylate  (cytosol)
   Genes: PAS_chr2-1_0767 or PAS_chr3_0403
   Note: Included by getKEGGModelFromOrganism (without HMMs) Closed in the default model.

6. acetyl adenylate:CoA acetyltransferase, EC 6.2.1.1
   CoA + acetyl adenylate -> AMP + acetyl-coa  (cytosol)
   Genes: PAS_chr2-1_0767 or PAS_chr3_0403
   Note: Included by getKEGGModelFromOrganism (without HMMs) Closed in the default model.

7. malate synthase, EC 2.3.3.9
   H2O + acetyl-coa + glyoxylate -> h+ + CoA + l-malate  (cytosol)
   Genes: PAS_chr1-4_0459

8. lactoylglutathione lyase, EC 4.4.1.5
   reduced glutathione + methylglyoxal -> (r)-s-lactoylglutathione  (cytosol)
   Genes: PAS_chr4_0842

9. hydroxyacylglutathione hydrolase, EC 3.1.2.6
   H2O + (r)-s-lactoylglutathione -> h+ + reduced glutathione + d-lactate  (cytosol)
   Genes: PAS_chr3_0783

10. D-lactate dehydrogenase, cytosolic/mitochondrial, EC 1.1.2.4
   2 ferricytochrome c [mitochondria] + d-lactate [cytosol] -> 2 h+ [cytosol] + 2 ferrocytochrome c [mitochondria] + pyruvate [cytosol]
   Genes: PAS_chr3_1021 or PAS_chr3_0674

11. pyruvate carboxylase, EC 6.4.1.1
   ATP + pyruvate + bicarbonate -> h+ + phosphate + ADP + oxaloacetate  (cytosol)
   Genes: PAS_chr2-2_0024

12. phosphoenolpyruvate carboxykinase, EC 4.1.1.49
   ATP + oxaloacetate -> CO2 + ADP + phosphoenolpyruvate  (cytosol)
   Genes: PAS_FragB_0061

Genes: PAS_chr3_0181, PAS_chr4_0842, PAS_chr3_0783, PAS_chr1-4_0459, PAS_chr4_0191, PAS_chr2-2_0024, PAS_FragB_0061, PAS_chr3_1021, PAS_chr3_0674, PAS_chr3_0744, PAS_chr2-1_0767, PAS_chr3_0403